AGORA2 Haemophilus influenzae PittEE: Cholesterol metabolism
Organism: Haemophilus influenzae PittEE
4 reactions and 3 genes.
Reactions are grouped by the subsystem they have in other AGORA2 strains.

- Dimethylallyl diphosphate + Isopentenyl diphosphate -> Geranyl diphosphate + Diphosphate in the cytoplasm. Dimethylallyltranstransferase (EC 2.5.1.1), encoded by unknown gene and Haemophilus_influenzae_PittEE__.RAST.CDS.1538 and unknown gene and Haemophilus_influenzae_PittEE__.RAST.CDS.965.
- Geranyl diphosphate + Isopentenyl diphosphate -> Farnesyl diphosphate + Diphosphate in the cytoplasm. Geranyltranstransferase (EC 2.5.1.10), encoded by Haemophilus_influenzae_PittEE__.RAST.CDS.965 and unknown gene and Haemophilus_influenzae_PittEE__.RAST.CDS.1538 and unknown gene.
- Farnesyl diphosphate + Isopentenyl diphosphate -> 2-trans,6-trans,10-trans-geranylgeranyl diphosphate(3-) + Diphosphate in the cytoplasm. Farnesyltranstransferase (EC 2.5.1.29), encoded by Haemophilus_influenzae_PittEE__.RAST.CDS.1538.
- Farnesyl diphosphate + Isopentenyl diphosphate -> Diphosphate + trans,trans,cis-Geranylgeranyl diphosphate in the cytoplasm. Farnesyltranstransferase (Trans, Trans, Cis-Geranylgeranyl Diphosphate-Generating) (EC 2.5.1.-), encoded by Haemophilus_influenzae_PittEE__.RAST.CDS.1496.

Genes: Haemophilus_influenzae_PittEE__.RAST.CDS.1538, Haemophilus_influenzae_PittEE__.RAST.CDS.965, Haemophilus_influenzae_PittEE__.RAST.CDS.1496